AGORA2 Pseudomonas stutzeri CCUG 29243: Pyrimidine synthesis
Organism: Pseudomonas stutzeri CCUG 29243
9 reactions and 18 genes.
Reactions are grouped by the subsystem they have in other AGORA2 strains.

reaction | equation | compartment | EC | gene rule | PMID
CBPS: Carbamoyl-Phosphate Synthase (Glutamine-Hydrolysing) | 2 ATP + L-glutamine + H2O + Bicarbonate => 2 ADP + Carbamoyl phosphate + L-glutamate + 2 H+ + phosphate | cytoplasm | 6.3.5.5 | 1196835.3.825_4.peg or 1196835.3.826_1.peg | -
ASPCT: aspartate carbamoyltransferase | L-aspartate + Carbamoyl phosphate => N-Carbamoyl-L-aspartate + H+ + phosphate | cytoplasm | 2.1.3.2 | 1196835.3.300_5.peg | -
DHORTS: Dihydroorotase | (S)-dihydroorotate + H2O <=> N-Carbamoyl-L-aspartate + H+ | cytoplasm | 3.5.2.3 | 1196835.3.1145_6.peg or 1196835.3.299_6.peg | -
CTPS2: CTP Synthase (Glutamine) | ATP + L-glutamine + H2O + UTP => ADP + CTP + L-glutamate + 2 H+ + phosphate | cytoplasm | 6.3.4.2 | 1196835.3.1673_19.peg | -
DHORD2: dihydoorotic acid dehydrogenase (quinone8) | (S)-dihydroorotate + Ubiquinone-8 => Orotate + Ubiquinol-8 | cytoplasm | 1.3.5.2 | 1196835.3.2556_7.peg | -
OROTPT: Orotidine-5-phosphate pyrophosphate phosphoribosyltransferase | Orotate + 5-Phospho-alpha-D-ribose 1-diphosphate => Orotidine 5-phosphate + Diphosphate | cytoplasm | 2.4.2.10 | 1196835.3.3834_13.peg | -
OMPDC: Orotidine-5-Phosphate Decarboxylase | H+ + Orotidine 5-phosphate => CO2 + UMP | cytoplasm | 4.1.1.23 | 1196835.3.2764_14.peg | -
DHORD5: dihydroorotic acid (menaquinone-8) | (S)-dihydroorotate + Menaquinone 8 => Menaquinol 8 + Orotate | cytoplasm | 1.3.5.2 | 1196835.3.2556_7.peg | -
YUMPS: yUMP synthetase | alpha-D-Ribose 5-phosphate + uracil <=> H2O + Pseudouridine 5-phosphate | cytoplasm | 4.2.1.70 | (A458_RS25900 and (A458_RS29465 or A458_RS33630)) or (A458_RS35685 and A458_RS24625 and A458_RS29310 and A458_RS28765 and A458_RS24980 and A458_RS34110) | -